One subsystem of AGORA2 Salmonella enterica subsp enterica serovar Montevideo str 414877, a genome-scale metabolic model of Salmonella enterica subsp enterica serovar Montevideo str 414877, version 2.01: 4 reactions and 6 genes.

1. Adenine Phosphoribosyltransferase, EC 2.4.2.7, 2.4.2.8
   Adenine + 5-Phospho-alpha-D-ribose 1-diphosphate => AMP + Diphosphate  (cytosol)
   Genes: SEEM877_RS43530 or WP_000127350.1

2. Guanine Phosphoribosyltransferase, EC 2.4.2.22, 2.4.2.7, 2.4.2.8
   Guanine + 5-Phospho-alpha-D-ribose 1-diphosphate => GMP + Diphosphate  (cytosol)
   Genes: SEEM877_RS35525 or SEEM877_RS44285

3. Hypoxanthine Phosphoribosyltransferase (Hypoxanthine), EC 2.4.2.8
   Hypoxanthine + 5-Phospho-alpha-D-ribose 1-diphosphate => IMP + Diphosphate  (cytosol)
   Genes: SEEM877_RS35525

4. uracil phosphoribosyltransferase, EC 2.4.2.9
   5-Phospho-alpha-D-ribose 1-diphosphate + uracil => Diphosphate + UMP  (cytosol)
   Genes: (SEEM877_RS31390 or WP_000706208.1) and unknown gene

Genes: SEEM877_RS43530, WP_000127350.1, SEEM877_RS35525, SEEM877_RS44285, SEEM877_RS31390, WP_000706208.1

Subsystem: Nucleotide salvage pathway